One subsystem of S_sonnei (behzadk/ParaGEM), a genome-scale metabolic model of an organism or community that the file does not name: 274 reactions and 18 genes (part 1 of 2).
The model file names no subsystems; reactions are grouped by the subsystem or pathway that their identifiers have in BiGG, VMH, KEGG or MetaCyc, so a group may be only a fragment of its pathway.

reaction | equation | compartment | EC | gene rule | PMID
(R)-Propane-1,2-diol transport via diffusion (extracellular to periplasm) | (R)-Propane-1,2-diol [extracellular space] <=> (R)-Propane-1,2-diol [periplasm] | several | - | EFZ51190_1 or EFZ54309_1 or EFZ54596_1 or EFZ54652_1 or EFZ55245_1 or EFZ55333_1 | -
(S)-Propane-1,2-diol transport via diffusion (extracellular to periplasm) | (S)-Propane-1,2-diol [extracellular space] <=> (S)-Propane-1,2-diol [periplasm] | several | - | EFZ51190_1 or EFZ54309_1 or EFZ54596_1 or EFZ54652_1 or EFZ55245_1 or EFZ55333_1 | -
23cAMP transport via diffusion (extracellular to periplasm) | 2',3'-Cyclic AMP [extracellular space] <=> 2',3'-Cyclic AMP [periplasm] | several | - | EFZ51190_1 or EFZ54309_1 or EFZ54596_1 or EFZ54652_1 or EFZ55245_1 or EFZ55333_1 | -
23cCMP transport via diffusion (extracellular to periplasm) | 2',3'-Cyclic CMP [extracellular space] <=> 2',3'-Cyclic CMP [periplasm] | several | - | EFZ51190_1 or EFZ54309_1 or EFZ54596_1 or EFZ54652_1 or EFZ55245_1 or EFZ55333_1 | -
23cGMP transport via diffusion (extracellular to periplasm) | 2',3'-Cyclic GMP [extracellular space] <=> 2',3'-Cyclic GMP [periplasm] | several | - | EFZ51190_1 or EFZ54309_1 or EFZ54596_1 or EFZ54652_1 or EFZ55245_1 or EFZ55333_1 | -
23cUMP transport via diffusion (extracellular to periplasm) | 2',3'-Cyclic UMP [extracellular space] <=> 2',3'-Cyclic UMP [periplasm] | several | - | EFZ51190_1 or EFZ54309_1 or EFZ54596_1 or EFZ54652_1 or EFZ55245_1 or EFZ55333_1 | -
2,3-diaminopropionate transport via diffusion | 2,3-diaminopropionate [extracellular space] <=> 2,3-diaminopropionate [periplasm] | several | - | EFZ51190_1 or EFZ54309_1 or EFZ54596_1 or EFZ54652_1 or EFZ55245_1 or EFZ55333_1 | -
Meso-2,6-Diaminoheptanedioate transport via diffusion (extracellular to periplasm) | Meso-2,6-Diaminoheptanedioate [extracellular space] <=> Meso-2,6-Diaminoheptanedioate [periplasm] | several | - | EFZ51190_1 or EFZ54309_1 or EFZ54596_1 or EFZ54652_1 or EFZ55245_1 or EFZ55333_1 | -
D Glycerate 2 phosphate transport via diffusion extracellular to periplasm | D-Glycerate 2-phosphate [extracellular space] <=> D-Glycerate 2-phosphate [periplasm] | several | - | EFZ49992_1 or EFZ54309_1 or EFZ54596_1 or EFZ54652_1 or EFZ55245_1 or EFZ55333_1 | -
Dihydroxyphenylacetaldehyde transport via diffusion (extracellular to periplasm) | 3,4-Dihydroxyphenylacetaldehyde [extracellular space] <=> 3,4-Dihydroxyphenylacetaldehyde [periplasm] | several | - | EFZ51190_1 or EFZ54309_1 or EFZ54596_1 or EFZ54652_1 or EFZ55245_1 or EFZ55333_1 | -
3AMP transport via diffusion (extracellular to periplasm) | 3'-AMP [extracellular space] <=> 3'-AMP [periplasm] | several | - | EFZ51190_1 or EFZ54309_1 or EFZ54596_1 or EFZ54652_1 or EFZ55245_1 or EFZ55333_1 | -
3CMP transport via diffusion (extracellular to periplasm) | 3'-cmp [extracellular space] <=> 3'-cmp [periplasm] | several | - | EFZ51190_1 or EFZ54309_1 or EFZ54596_1 or EFZ54652_1 or EFZ55245_1 or EFZ55333_1 | -
3GMP transport via diffusion (extracellular to periplasm) | 3'-GMP [extracellular space] <=> 3'-GMP [periplasm] | several | - | EFZ51190_1 or EFZ54309_1 or EFZ54596_1 or EFZ54652_1 or EFZ55245_1 or EFZ55333_1 | -
3 hydroxyphenylacetic acid transport via diffusion extracellular to periplasm | 3 Hydroxyphenylacetic acid [extracellular space] <=> 3 Hydroxyphenylacetic acid [periplasm] | several | - | EFZ49992_1 or EFZ51190_1 or EFZ54309_1 or EFZ54596_1 or EFZ54652_1 or EFZ54857_1 or EFZ55245_1 or EFZ55333_1 | -
3-hydroxypropionate transport via diffusion (extracellular to periplasm) | 3-Hydroxypropanoate [extracellular space] <=> 3-Hydroxypropanoate [periplasm] | several | - | EFZ51190_1 or EFZ54309_1 or EFZ54596_1 or EFZ54652_1 or EFZ55245_1 or EFZ55333_1 | -
LalaDgluMdap (tripeptide) transport via diffusion (extracellular to periplasm) | L-alanine-D-glutamate-meso-2,6-diaminoheptanedioate [extracellular space] <=> L-alanine-D-glutamate-meso-2,6-diaminoheptanedioate [periplasm] | several | - | EFZ51190_1 or EFZ54309_1 or EFZ54596_1 or EFZ54652_1 or EFZ55245_1 or EFZ55333_1 | -
3 Phospho D glycerate transport via diffusion extracellular to periplasm | 3-Phospho-D-glycerate [extracellular space] <=> 3-Phospho-D-glycerate [periplasm] | several | - | EFZ49992_1 or EFZ54309_1 or EFZ54596_1 or EFZ54652_1 or EFZ55245_1 or EFZ55333_1 | -
3UMP transport via diffusion (extracellular to periplasm) | 3'-UMP [extracellular space] <=> 3'-UMP [periplasm] | several | - | EFZ51190_1 or EFZ54309_1 or EFZ54596_1 or EFZ54652_1 or EFZ55245_1 or EFZ55333_1 | -
4-hydroxyphenylacetaldehyde transport via diffusion (extracellular to periplasm) | 4-Hydroxyphenylacetaldehyde [extracellular space] <=> 4-Hydroxyphenylacetaldehyde [periplasm] | several | - | EFZ51190_1 or EFZ54309_1 or EFZ54596_1 or EFZ54652_1 or EFZ55245_1 or EFZ55333_1 | -
LalaDgluMdapDala (pentapeptide) transport via diffusion (extracellular to periplasm) | L-alanine-D-glutamate-meso-2,6-diaminoheptanedioate-D-alanine [extracellular space] <=> L-alanine-D-glutamate-meso-2,6-diaminoheptanedioate-D-alanine [periplasm] | several | - | EFZ51190_1 or EFZ54309_1 or EFZ54596_1 or EFZ54652_1 or EFZ55245_1 or EFZ55333_1 | -
5-Dehydro-D-gluconate transport via diffusion (extracellular to periplasm) | 5-Dehydro-D-gluconate [extracellular space] <=> 5-Dehydro-D-gluconate [periplasm] | several | - | EFZ51190_1 or EFZ54309_1 or EFZ54596_1 or EFZ54652_1 or EFZ55245_1 or EFZ55333_1 | -
5-Methylthio-D-ribose transport via proton diffusion (extracellular to periplasm) | 5-Methylthio-D-ribose [extracellular space] <=> 5-Methylthio-D-ribose [periplasm] | several | - | EFZ51190_1 or EFZ54309_1 or EFZ54596_1 or EFZ54652_1 or EFZ55245_1 or EFZ55333_1 | -
4-aminobutyrate transport via diffusion (extracellular to periplasm) | 4-Aminobutanoate [extracellular space] <=> 4-Aminobutanoate [periplasm] | several | - | EFZ51190_1 or EFZ54309_1 or EFZ54596_1 or EFZ54652_1 or EFZ55245_1 or EFZ55333_1 | -
Acetoacetate transport via diffusion (extracellular to periplasm) | Acetoacetate [extracellular space] <=> Acetoacetate [periplasm] | several | - | EFZ51190_1 or EFZ54309_1 or EFZ54596_1 or EFZ54652_1 or EFZ55245_1 or EFZ55333_1 | -
Acetaldehyde transport via diffusion (extracellular to periplasm) | Acetaldehyde [extracellular space] <=> Acetaldehyde [periplasm] | several | - | EFZ51190_1 or EFZ54309_1 or EFZ54596_1 or EFZ54652_1 or EFZ55245_1 or EFZ55333_1 | -
N-acetyl-D-galactosamine 1-phosphate transport via diffusion (extracellular to periplasm) | N-Acetyl-D-galactosamine 1-phosphate [extracellular space] <=> N-Acetyl-D-galactosamine 1-phosphate [periplasm] | several | - | EFZ51190_1 or EFZ54309_1 or EFZ54596_1 or EFZ54652_1 or EFZ55245_1 or EFZ55333_1 | -
N-acetyl-D-galactosamine transport via diffusion (extracellular to periplasm) | N-Acetyl-D-galactosamine [extracellular space] <=> N-Acetyl-D-galactosamine [periplasm] | several | - | EFZ51190_1 or EFZ54309_1 or EFZ54596_1 or EFZ54652_1 or EFZ55245_1 or EFZ55333_1 | -
N-acetyl-D-glucosamine 1-phosphate transport via diffusion (extracellular to periplasm) | N-Acetyl-D-glucosamine 1-phosphate [extracellular space] <=> N-Acetyl-D-glucosamine 1-phosphate [periplasm] | several | - | EFZ51190_1 or EFZ54309_1 or EFZ54596_1 or EFZ54652_1 or EFZ55245_1 or EFZ55333_1 | -
N-Acetyl-D-glucosamine transport via diffusion (extracellular to periplasm) | N-Acetyl-D-glucosamine [extracellular space] <=> N-Acetyl-D-glucosamine [periplasm] | several | - | EFZ51190_1 or EFZ54309_1 or EFZ54596_1 or EFZ54652_1 or EFZ55245_1 or EFZ55333_1 | -
N-acetyl-D-mannosamine transport via diffusion (extracellular to periplasm) | N-Acetyl-D-mannosamine [extracellular space] <=> N-Acetyl-D-mannosamine [periplasm] | several | - | EFZ51190_1 or EFZ54309_1 or EFZ54596_1 or EFZ54652_1 or EFZ55245_1 or EFZ55333_1 | -
N-acetylmuramate transport via diffusion (extracellular to periplasm) | N-Acetylmuramate [extracellular space] => N-Acetylmuramate [periplasm] | several | - | EFZ51190_1 or EFZ54309_1 or EFZ54596_1 or EFZ54652_1 or EFZ55245_1 or EFZ55333_1 | -
Cisaconitat transport via diffusion extracellular to periplasm | Cis-Aconitate [extracellular space] <=> Cis-Aconitate [periplasm] | several | - | EFZ49992_1 or EFZ54309_1 or EFZ54596_1 or EFZ54652_1 or EFZ55245_1 or EFZ55333_1 | -
O-Acetyl-L-serine transport via diffusion (extracellular to periplasm) | O-Acetyl-L-serine [extracellular space] <=> O-Acetyl-L-serine [periplasm] | several | - | EFZ51190_1 or EFZ54309_1 or EFZ54596_1 or EFZ54652_1 or EFZ55245_1 or EFZ55333_1 | -
Acetate transport via diffusion (extracellular to periplasm) | Acetate [extracellular space] <=> Acetate [periplasm] | several | - | EFZ51190_1 or EFZ52694_1 or EFZ53423_1 or EFZ54309_1 or EFZ54596_1 or EFZ54652_1 or EFZ55245_1 or EFZ55333_1 | -
Adenine transport via diffusion (extracellular to periplasm) | Adenine [extracellular space] <=> Adenine [periplasm] | several | - | EFZ51190_1 or EFZ54309_1 or EFZ54596_1 or EFZ54652_1 or EFZ55245_1 or EFZ55333_1 | -
Agmatine transport via diffusion (extracellular to periplasm) | Agmatine [extracellular space] <=> Agmatine [periplasm] | several | - | EFZ51190_1 or EFZ54309_1 or EFZ54596_1 or EFZ54652_1 or EFZ55245_1 or EFZ55333_1 | -
Alpha-ketoglutarate transport via diffusion (extracellular to periplasm) | 2-Oxoglutarate [extracellular space] <=> 2-Oxoglutarate [periplasm] | several | - | EFZ51190_1 or EFZ54309_1 or EFZ54596_1 or EFZ54652_1 or EFZ55245_1 or EFZ55333_1 | -
D-alanyl-D-alanine (DalaDala) transport via diffusion (extracellular to periplasm) | D-Alanyl-D-alanine [extracellular space] <=> D-Alanyl-D-alanine [periplasm] | several | - | EFZ51190_1 or EFZ54309_1 or EFZ54596_1 or EFZ54652_1 or EFZ55245_1 or EFZ55333_1 | -
L-alanine transport via diffusion (extracellular to periplasm) | L-Alanine [extracellular space] <=> L-Alanine [periplasm] | several | - | EFZ51190_1 or EFZ54309_1 or EFZ54596_1 or EFZ54652_1 or EFZ55245_1 or EFZ55333_1 | -
Allantoin transport via diffusion (extracellular to periplasm) | Allantoin [extracellular space] <=> Allantoin [periplasm] | several | - | EFZ51190_1 or EFZ54309_1 or EFZ54596_1 or EFZ54652_1 or EFZ55245_1 or EFZ55333_1 | -
AMP transport via diffusion (extracellular to periplasm) | AMP [extracellular space] <=> AMP [periplasm] | several | - | EFZ51190_1 or EFZ54309_1 or EFZ54596_1 or EFZ54652_1 or EFZ55245_1 or EFZ55333_1 | -
GlcNAc-anhMurNAc transport via diffusion (extracellular to periplasm) | N-Acetyl-D-glucosamine(anhydrous)N-Acetylmuramic acid [extracellular space] <=> N-Acetyl-D-glucosamine(anhydrous)N-Acetylmuramic acid [periplasm] | several | - | EFZ51190_1 or EFZ54309_1 or EFZ54596_1 or EFZ54652_1 or EFZ55245_1 or EFZ55333_1 | -
L-arabinose transport via diffusion (extracellular to periplasm) | L-Arabinose [extracellular space] <=> L-Arabinose [periplasm] | several | - | EFZ51190_1 or EFZ54309_1 or EFZ54596_1 or EFZ54652_1 or EFZ55245_1 or EFZ55333_1 | -
Arbutin transport via diffusion (extracellular to periplasm) | Arbutin [extracellular space] => Arbutin [periplasm] | several | - | EFZ51190_1 or EFZ54309_1 or EFZ54596_1 or EFZ54652_1 or EFZ55245_1 or EFZ55333_1 | -
L-arginine transport via diffusion (extracellular to periplasm) | L-Arginine [extracellular space] <=> L-Arginine [periplasm] | several | - | EFZ51190_1 or EFZ54309_1 or EFZ54596_1 or EFZ54652_1 or EFZ55245_1 or EFZ55333_1 | -
L-ascorbate transport via diffusion (extracellular to periplasm) | L-Ascorbate [extracellular space] <=> L-Ascorbate [periplasm] | several | - | EFZ51190_1 or EFZ54309_1 or EFZ54596_1 or EFZ54652_1 or EFZ55245_1 or EFZ55333_1 | -
L-asparagine transport via diffusion (extracellular to periplasm) | L-Asparagine [extracellular space] <=> L-Asparagine [periplasm] | several | - | EFZ51190_1 or EFZ54309_1 or EFZ54596_1 or EFZ54652_1 or EFZ55245_1 or EFZ55333_1 | -
Arsenite transport via diffusion (extracellular to periplasm) | Arsenite [extracellular space] <=> Arsenite [periplasm] | several | - | EFZ51190_1 or EFZ54309_1 or EFZ54596_1 or EFZ54652_1 or EFZ55245_1 or EFZ55333_1 | -
L-aspartate transport via diffusion (extracellular to periplasm) | L-Aspartate [extracellular space] <=> L-Aspartate [periplasm] | several | - | EFZ51190_1 or EFZ54309_1 or EFZ54596_1 or EFZ54652_1 or EFZ55245_1 or EFZ55333_1 | -
Beta-alanine transport via diffusion (extracellular to periplasm) | Beta-Alanine [extracellular space] <=> Beta-Alanine [periplasm] | several | - | EFZ51190_1 or EFZ54309_1 or EFZ54596_1 or EFZ54652_1 or EFZ55245_1 or EFZ55333_1 | -
Butanesulfonate transport via diffusion (extracellular to periplasm) | Butanesulfonate [extracellular space] <=> Butanesulfonate [periplasm] | several | - | EFZ51190_1 or EFZ52694_1 or EFZ53423_1 or EFZ54309_1 or EFZ54596_1 or EFZ54652_1 or EFZ55245_1 or EFZ55333_1 | -
Butyrate transport via diffusion (extracellular to periplasm) | Butyrate (n-C4:0) [extracellular space] <=> Butyrate (n-C4:0) [periplasm] | several | - | EFZ51190_1 or EFZ52694_1 or EFZ53423_1 or EFZ54309_1 or EFZ54596_1 or EFZ54652_1 or EFZ55245_1 or EFZ55333_1 | -
Calcium (Ca+2) transport via diffusion (extracellular to periplasm) | Calcium [extracellular space] <=> Calcium [periplasm] | several | 3.6.3.8 | EFZ51190_1 or EFZ52694_1 or EFZ53423_1 or EFZ54309_1 or EFZ54596_1 or EFZ54652_1 or EFZ55245_1 or EFZ55333_1 | -
Cadmium (Cd+2) transport via diffusion (extracellular to periplasm) | Cadmium [extracellular space] <=> Cadmium [periplasm] | several | - | EFZ51190_1 or EFZ52694_1 or EFZ53423_1 or EFZ54309_1 or EFZ54596_1 or EFZ54652_1 or EFZ55245_1 or EFZ55333_1 | -
L-Cysteinylglycine transport via diffusion (extracellular to periplasm) | Cys-Gly [extracellular space] <=> Cys-Gly [periplasm] | several | - | EFZ51190_1 or EFZ54309_1 or EFZ54596_1 or EFZ54652_1 or EFZ55245_1 or EFZ55333_1 | -
Choline transport via diffusion (extracellular to periplasm) | Choline [extracellular space] <=> Choline [periplasm] | several | - | EFZ51190_1 or EFZ54309_1 or EFZ54596_1 or EFZ54652_1 or EFZ55245_1 or EFZ55333_1 | -
Chitobiose transport via diffusion (extracellular to periplasm) | N,N'-diacetylchitobiose [extracellular space] <=> N,N'-diacetylchitobiose [periplasm] | several | - | EFZ51190_1 or EFZ54309_1 or EFZ54596_1 or EFZ54652_1 or EFZ55245_1 or EFZ55333_1 | -
Citrate transport via diffusion (extracellular to periplasm) | Citrate [extracellular space] <=> Citrate [periplasm] | several | - | EFZ51190_1 or EFZ54309_1 or EFZ54596_1 or EFZ54652_1 or EFZ55245_1 or EFZ55333_1 | -
Cellobiose transport transport via diffusion extracellular to periplasm | Cellobiose [extracellular space] <=> Cellobiose [periplasm] | several | - | EFZ49992_1 or EFZ51190_1 or EFZ54309_1 or EFZ54596_1 or EFZ54652_1 or EFZ54857_1 or EFZ55245_1 or EFZ55333_1 | -
Cellobiose transport via permease | Cellobiose [periplasm] => Cellobiose [cytosol] | several | - | EFZ52776_1 | -
Chloride (Cl-1) transport via diffusion (extracellular to periplasm) | Chloride [extracellular space] <=> Chloride [periplasm] | several | - | EFZ51190_1 or EFZ52694_1 or EFZ53423_1 or EFZ54309_1 or EFZ54596_1 or EFZ54652_1 or EFZ55245_1 or EFZ55333_1 | -
CMP transport via diffusion (extracellular to periplasm) | CMP [extracellular space] <=> CMP [periplasm] | several | - | EFZ51190_1 or EFZ54309_1 or EFZ54596_1 or EFZ54652_1 or EFZ55245_1 or EFZ55333_1 | -
Chloramphenicol transport via diffusion (extracellular to periplasm) | Chloramphenicol [extracellular space] <=> Chloramphenicol [periplasm] | several | - | EFZ51190_1 or EFZ54309_1 or EFZ54596_1 or EFZ54652_1 or EFZ55245_1 or EFZ55333_1 | -
CO2 transport via diffusion (extracellular to periplasm) | CO2 [extracellular space] <=> CO2 [periplasm] | several | - | EFZ51190_1 or EFZ52694_1 or EFZ53423_1 or EFZ54309_1 or EFZ54596_1 or EFZ54652_1 or EFZ55245_1 or EFZ55333_1 | -
Cobalt (Co+2) transport via diffusion (extracellular to periplasm) | Co2+ [extracellular space] <=> Co2+ [periplasm] | several | - | EFZ51190_1 or EFZ52694_1 or EFZ53423_1 or EFZ54309_1 or EFZ54596_1 or EFZ54652_1 or EFZ55245_1 or EFZ55333_1 | -
L-carnitine transport via diffusion (extracellular to periplasm) | L-Carnitine [extracellular space] <=> L-Carnitine [periplasm] | several | - | EFZ51190_1 or EFZ54309_1 or EFZ54596_1 or EFZ54652_1 or EFZ55245_1 or EFZ55333_1 | -
Cytosine transport via diffusion (extracellular to periplasm) | Cytosine [extracellular space] <=> Cytosine [periplasm] | several | - | EFZ51190_1 or EFZ54309_1 or EFZ54596_1 or EFZ54652_1 or EFZ55245_1 or EFZ55333_1 | -
Copper (Cu+2) transport via diffusion (extracellular to periplasm) | Cu2+ [extracellular space] <=> Cu2+ [periplasm] | several | - | EFZ51190_1 or EFZ52694_1 or EFZ53423_1 or EFZ54309_1 or EFZ54596_1 or EFZ54652_1 or EFZ55245_1 or EFZ55333_1 | -
Copper (Cu+1) transport via diffusion (extracellular to periplasm) | Cu+ [extracellular space] <=> Cu+ [periplasm] | several | - | EFZ51190_1 or EFZ52694_1 or EFZ53423_1 or EFZ54309_1 or EFZ54596_1 or EFZ54652_1 or EFZ55245_1 or EFZ55333_1 | -
Cyanide transport via diffusion (extracellular to periplasm) | Hydrogen cyanide [extracellular space] <=> Hydrogen cyanide [periplasm] | several | - | EFZ51190_1 or EFZ54309_1 or EFZ54596_1 or EFZ54652_1 or EFZ55245_1 or EFZ55333_1 | -
Cyanate transport via diffusion (extracellular to periplasm) | Cyanate [extracellular space] <=> Cyanate [periplasm] | several | - | EFZ51190_1 or EFZ54309_1 or EFZ54596_1 or EFZ54652_1 or EFZ55245_1 or EFZ55333_1 | -
D-cysteine transport via diffusion (extracellular to periplasm) | D-Cysteine [extracellular space] <=> D-Cysteine [periplasm] | several | - | EFZ51190_1 or EFZ54309_1 or EFZ54596_1 or EFZ54652_1 or EFZ55245_1 or EFZ55333_1 | -
L-cysteine transport via diffusion (extracellular to periplasm) | L-Cysteine [extracellular space] <=> L-Cysteine [periplasm] | several | - | EFZ51190_1 or EFZ54309_1 or EFZ54596_1 or EFZ54652_1 or EFZ55245_1 or EFZ55333_1 | -
Cytidine transport via diffusion (extracellular to periplasm) | Cytidine [extracellular space] <=> Cytidine [periplasm] | several | - | EFZ51190_1 or EFZ54309_1 or EFZ54596_1 or EFZ54652_1 or EFZ55245_1 or EFZ55333_1 | -
D-Alanine transport via diffusion (extracellular to periplasm) | D-Alanine [extracellular space] <=> D-Alanine [periplasm] | several | - | EFZ51190_1 or EFZ54309_1 or EFZ54596_1 or EFZ54652_1 or EFZ55245_1 or EFZ55333_1 | -
DAMP transport via diffusion (extracellular to periplasm) | DAMP [extracellular space] <=> DAMP [periplasm] | several | - | EFZ51190_1 or EFZ54309_1 or EFZ54596_1 or EFZ54652_1 or EFZ55245_1 or EFZ55333_1 | -
1,5-Diaminopentane transport via diffusion (extracellular to periplasm) | 1,5-Diaminopentane [extracellular space] <=> 1,5-Diaminopentane [periplasm] | several | - | EFZ51190_1 or EFZ54309_1 or EFZ54596_1 or EFZ54652_1 or EFZ55245_1 or EFZ55333_1 | -
D-arabinose transport via diffusion (extracellular to periplasm) | D Arabinose [extracellular space] <=> D Arabinose [periplasm] | several | - | EFZ49992_1 or EFZ51190_1 or EFZ54309_1 or EFZ54594_1 or EFZ54596_1 or EFZ54652_1 or EFZ54857_1 or EFZ55245_1 or EFZ55333_1 | -
Decanoate transport via diffusion (extracellular to periplasm) | Decanoate (n-C10:0) [extracellular space] <=> Decanoate (n-C10:0) [periplasm] | several | - | EFZ51190_1 or EFZ54309_1 or EFZ54596_1 or EFZ54652_1 or EFZ55245_1 or EFZ55333_1 | -
DCMP transport via diffusion (extracellular to periplasm) | DCMP [extracellular space] <=> DCMP [periplasm] | several | - | EFZ51190_1 or EFZ54309_1 or EFZ54596_1 or EFZ54652_1 or EFZ55245_1 or EFZ55333_1 | -
2-dehydro-3-deoxy-D-gluconate transport via diffusion (extracellular to periplasm) | 2-Dehydro-3-deoxy-D-gluconate [extracellular space] <=> 2-Dehydro-3-deoxy-D-gluconate [periplasm] | several | - | EFZ51190_1 or EFZ54309_1 or EFZ54596_1 or EFZ54652_1 or EFZ55245_1 or EFZ55333_1 | -
DGMP transport via diffusion (extracellular to periplasm) | DGMP [extracellular space] <=> DGMP [periplasm] | several | - | EFZ51190_1 or EFZ54309_1 or EFZ54596_1 or EFZ54652_1 or EFZ55245_1 or EFZ55333_1 | -
Deoxyguanosine transport via diffusion (extracellular to periplasm) | Deoxyguanosine [extracellular space] <=> Deoxyguanosine [periplasm] | several | - | EFZ51190_1 or EFZ54309_1 or EFZ54596_1 or EFZ54652_1 or EFZ55245_1 or EFZ55333_1 | -
Dihydroxyacetone transport via diffusion (extracellular to periplasm) | Dihydroxyacetone [extracellular space] <=> Dihydroxyacetone [periplasm] | several | - | EFZ51190_1 or EFZ54309_1 or EFZ54596_1 or EFZ54652_1 or EFZ55245_1 or EFZ55333_1 | -
DIMP transport via diffusion (extracellular to periplasm) | DIMP [extracellular space] <=> DIMP [periplasm] | several | - | EFZ51190_1 or EFZ54309_1 or EFZ54596_1 or EFZ54652_1 or EFZ55245_1 or EFZ55333_1 | -
Deoxyinosine transport via diffusion (extracellular to periplasm) | Deoxyinosine [extracellular space] <=> Deoxyinosine [periplasm] | several | - | EFZ51190_1 or EFZ54309_1 or EFZ54596_1 or EFZ54652_1 or EFZ55245_1 or EFZ55333_1 | -
D-lactate transport via diffusion (extracellular to periplasm) | D-Lactate [extracellular space] <=> D-Lactate [periplasm] | several | - | EFZ51190_1 or EFZ54309_1 or EFZ54596_1 or EFZ54652_1 or EFZ55245_1 or EFZ55333_1 | -
Dimethyl sulfoxide transport via diffusion (extracellular to periplasm) | Dimethyl sulfoxide [extracellular space] <=> Dimethyl sulfoxide [periplasm] | several | - | EFZ51190_1 or EFZ54309_1 or EFZ54596_1 or EFZ54652_1 or EFZ55245_1 or EFZ55333_1 | -
Dimethyl sulfide transport via diffusion (extracellular to periplasm) | Dimethyl sulfide [extracellular space] <=> Dimethyl sulfide [periplasm] | several | - | EFZ51190_1 or EFZ54309_1 or EFZ54596_1 or EFZ54652_1 or EFZ55245_1 or EFZ55333_1 | -
Dopamine transport via diffusion (extracellular to periplasm) | Dopamine [extracellular space] <=> Dopamine [periplasm] | several | - | EFZ51190_1 or EFZ54309_1 or EFZ54596_1 or EFZ54652_1 or EFZ55245_1 or EFZ55333_1 | -
Doxorubicin transport via diffusion (extracellular to periplasm) | Doxorubicin [extracellular space] <=> Doxorubicin [periplasm] | several | - | EFZ51190_1 or EFZ54309_1 or EFZ54596_1 or EFZ54652_1 or EFZ55245_1 or EFZ55333_1 | -
Deoxyribose transport via diffusion extracellular to periplasm | Deoxyribose [extracellular space] <=> Deoxyribose [periplasm] | several | - | EFZ49992_1 or EFZ54309_1 or EFZ54596_1 or EFZ54652_1 or EFZ55245_1 or EFZ55333_1 | -
D-serine transport via diffusion (extracellular to periplasm) | D-Serine [extracellular space] <=> D-Serine [periplasm] | several | - | EFZ51190_1 or EFZ54309_1 or EFZ54596_1 or EFZ54652_1 or EFZ55245_1 or EFZ55333_1 | -
DTMP transport via diffusion (extracellular to periplasm) | DTMP [extracellular space] <=> DTMP [periplasm] | several | - | EFZ51190_1 or EFZ54309_1 or EFZ54596_1 or EFZ54652_1 or EFZ55245_1 or EFZ55333_1 | -
DUMP transport via diffusion (extracellular to periplasm) | DUMP [extracellular space] <=> DUMP [periplasm] | several | - | EFZ51190_1 or EFZ54309_1 or EFZ54596_1 or EFZ54652_1 or EFZ55245_1 or EFZ55333_1 | -
Ethanolamine transport via diffusion (extracellular) | Ethanolamine [extracellular space] <=> Ethanolamine [periplasm] | several | - | EFZ51190_1 or EFZ54309_1 or EFZ54596_1 or EFZ54652_1 or EFZ55245_1 or EFZ55333_1 | -
Ethanesulfonate transport via diffusion (extracellular to periplasm) | Ethanesulfonate [extracellular space] <=> Ethanesulfonate [periplasm] | several | - | EFZ51190_1 or EFZ52694_1 or EFZ53423_1 or EFZ54309_1 or EFZ54596_1 or EFZ54652_1 or EFZ55245_1 or EFZ55333_1 | -
Ethanol transport via diffusion (extracellular to periplasm) | Ethanol [extracellular space] <=> Ethanol [periplasm] | several | - | EFZ51190_1 or EFZ52694_1 or EFZ53423_1 or EFZ54309_1 or EFZ54596_1 or EFZ54652_1 or EFZ55245_1 or EFZ55333_1 | -
Fructose 6-phosphate transport via diffusion (extracellular to periplasm) | D-Fructose 6-phosphate [extracellular space] <=> D-Fructose 6-phosphate [periplasm] | several | - | EFZ51190_1 or EFZ54309_1 or EFZ54596_1 or EFZ54652_1 or EFZ55245_1 or EFZ55333_1 | -
Formaldehyde transport via diffusion (extracellular to periplasm) | Formaldehyde [extracellular space] <=> Formaldehyde [periplasm] | several | - | EFZ51190_1 or EFZ54309_1 or EFZ54596_1 or EFZ54652_1 or EFZ55245_1 or EFZ55333_1 | -
Iron (II) transport via diffusion (extracellular to periplasm) | Fe2+ [extracellular space] <=> Fe2+ [periplasm] | several | - | EFZ51190_1 or EFZ52694_1 or EFZ53423_1 or EFZ54309_1 or EFZ54596_1 or EFZ54652_1 or EFZ55245_1 or EFZ55333_1 | -
Iron (III) transport via diffusion (extracellular to periplasm) | Fe3+ [extracellular space] <=> Fe3+ [periplasm] | several | - | EFZ51190_1 or EFZ52694_1 or EFZ53423_1 or EFZ54309_1 or EFZ54596_1 or EFZ54652_1 or EFZ55245_1 or EFZ55333_1 | -
Formamide transport via diffusion extracellular to periplasm | Formamide [extracellular space] <=> Formamide [periplasm] | several | - | EFZ49992_1 or EFZ54309_1 or EFZ54596_1 or EFZ54652_1 or EFZ55245_1 or EFZ55333_1 | -
Formate transport via diffusion (extracellular to periplasm) | Formate [extracellular space] <=> Formate [periplasm] | several | - | EFZ51190_1 or EFZ52694_1 or EFZ53423_1 or EFZ54309_1 or EFZ54596_1 or EFZ54652_1 or EFZ55245_1 or EFZ55333_1 | -
Fructoselysine transporter via diffusion (extracellular) | Fructoselysine [extracellular space] <=> Fructoselysine [periplasm] | several | - | EFZ51190_1 or EFZ54309_1 or EFZ54596_1 or EFZ54652_1 or EFZ55245_1 or EFZ55333_1 | -
D-fructose transport via diffusion (extracellular to periplasm) | D-Fructose [extracellular space] <=> D-Fructose [periplasm] | several | - | EFZ51190_1 or EFZ54309_1 or EFZ54596_1 or EFZ54652_1 or EFZ55245_1 or EFZ55333_1 | -
D-fructuronate transport via diffusion (extracellular) | D-Fructuronate [extracellular space] <=> D-Fructuronate [periplasm] | several | - | EFZ51190_1 or EFZ54309_1 or EFZ54596_1 or EFZ54652_1 or EFZ55245_1 or EFZ55333_1 | -
L-fucose transport via diffusion (extracellular to periplasm) | L-Fucose [extracellular space] <=> L-Fucose [periplasm] | several | - | EFZ51190_1 or EFZ54309_1 or EFZ54596_1 or EFZ54652_1 or EFZ55245_1 or EFZ55333_1 | -
Fumarate transport via diffusion (extracellular to periplasm) | Fumarate [extracellular space] <=> Fumarate [periplasm] | several | - | EFZ51190_1 or EFZ54309_1 or EFZ54596_1 or EFZ54652_1 or EFZ55245_1 or EFZ55333_1 | -
Fusidic acid transport via diffusion (extracellular to periplasm) | Fusidic acid [extracellular space] <=> Fusidic acid [periplasm] | several | - | EFZ51190_1 or EFZ54309_1 or EFZ54596_1 or EFZ54652_1 or EFZ55245_1 or EFZ55333_1 | -
D-glucose 1-phosphate transport via diffusion | D-Glucose 1-phosphate [extracellular space] <=> D-Glucose 1-phosphate [periplasm] | several | - | EFZ51190_1 or EFZ54309_1 or EFZ54596_1 or EFZ54652_1 or EFZ55245_1 or EFZ55333_1 | -
Glycero-3-phosphocholine transport via diffusion (extracellular to periplasm) | Sn-Glycero-3-phosphocholine [extracellular space] <=> Sn-Glycero-3-phosphocholine [periplasm] | several | - | EFZ51190_1 or EFZ54309_1 or EFZ54596_1 or EFZ54652_1 or EFZ55245_1 or EFZ55333_1 | -
Glycero-3-phosphoethanolamine transport via diffusion (extracellular to periplasm) | Sn-Glycero-3-phosphoethanolamine [extracellular space] <=> Sn-Glycero-3-phosphoethanolamine [periplasm] | several | - | EFZ51190_1 or EFZ54309_1 or EFZ54596_1 or EFZ54652_1 or EFZ55245_1 or EFZ55333_1 | -
Glycerophoglycerol transport via diffusion (extracellular to periplasm) | Glycerophosphoglycerol [extracellular space] <=> Glycerophosphoglycerol [periplasm] | several | - | EFZ51190_1 or EFZ54309_1 or EFZ54596_1 or EFZ54652_1 or EFZ55245_1 or EFZ55333_1 | -
Glycero-3-phospho-1-inositol transport via diffusion (extracellular to periplasm) | Sn-Glycero-3-phospho-1-inositol [extracellular space] <=> Sn-Glycero-3-phospho-1-inositol [periplasm] | several | - | EFZ51190_1 or EFZ54309_1 or EFZ54596_1 or EFZ54652_1 or EFZ55245_1 or EFZ55333_1 | -
Glycerophosphserine transport via diffusion (extracellular to periplasm) | Glycerophosphoserine [extracellular space] <=> Glycerophosphoserine [periplasm] | several | - | EFZ51190_1 or EFZ54309_1 or EFZ54596_1 or EFZ54652_1 or EFZ55245_1 or EFZ55333_1 | -
Glucose 6-phosphate transport via diffusion (extracellular to periplasm) | D-Glucose 6-phosphate [extracellular space] <=> D-Glucose 6-phosphate [periplasm] | several | - | EFZ51190_1 or EFZ54309_1 or EFZ54596_1 or EFZ54652_1 or EFZ55245_1 or EFZ55333_1 | -
D-galactose 1-phosphate transport via diffusion (extracellular to periplasm) | Alpha-D-Galactose 1-phosphate [extracellular space] <=> Alpha-D-Galactose 1-phosphate [periplasm] | several | - | EFZ51190_1 or EFZ54309_1 or EFZ54596_1 or EFZ54652_1 or EFZ55245_1 or EFZ55333_1 | -
Beta D-galactose transport via diffusion (extracellular to periplasm) | Beta D-Galactose [extracellular space] <=> Beta D-Galactose [periplasm] | several | - | EFZ51190_1 or EFZ54309_1 or EFZ54596_1 or EFZ54652_1 or EFZ55245_1 or EFZ55333_1 | -
L-galactonate transport via diffusion (extracellular to periplasm) | L-Galactonate [extracellular space] <=> L-Galactonate [periplasm] | several | - | EFZ51190_1 or EFZ54309_1 or EFZ54596_1 or EFZ54652_1 or EFZ55245_1 or EFZ55333_1 | -
D-galactonate transport via diffusion (extracellular to periplasm) | D-Galactonate [extracellular space] <=> D-Galactonate [periplasm] | several | - | EFZ51190_1 or EFZ54309_1 or EFZ54596_1 or EFZ54652_1 or EFZ55245_1 or EFZ55333_1 | -
D-galactarte transport via diffusion (extracellular to periplasm) | D-Galactarate [extracellular space] <=> D-Galactarate [periplasm] | several | - | EFZ51190_1 or EFZ54309_1 or EFZ54596_1 or EFZ54652_1 or EFZ55245_1 or EFZ55333_1 | -
D-galactose transport via diffusion (extracellular to periplasm) | D-Galactose [extracellular space] <=> D-Galactose [periplasm] | several | - | EFZ51190_1 or EFZ54309_1 or EFZ54596_1 or EFZ54652_1 or EFZ55245_1 or EFZ55333_1 | -
Galactitol transport via diffusion (extracellular to periplasm) | Galactitol [extracellular space] <=> Galactitol [periplasm] | several | - | EFZ51190_1 or EFZ54309_1 or EFZ54596_1 or EFZ54652_1 or EFZ55245_1 or EFZ55333_1 | -
D-galacturonate transport via diffusion (extracellular to periplasm) | D-Galacturonate [extracellular space] <=> D-Galacturonate [periplasm] | several | - | EFZ51190_1 or EFZ52694_1 or EFZ53423_1 or EFZ54309_1 or EFZ54596_1 or EFZ54652_1 or EFZ55245_1 or EFZ55333_1 | -
D-glucosamine 6-phosphate transport via diffusion (extracellular to periplasm) | D-Glucosamine 6-phosphate [extracellular space] <=> D-Glucosamine 6-phosphate [periplasm] | several | - | EFZ51190_1 or EFZ54309_1 or EFZ54596_1 or EFZ54652_1 or EFZ55245_1 or EFZ55333_1 | -
D-glucosamine transport via diffusion (extracellular to periplasm) | D-Glucosamine [extracellular space] <=> D-Glucosamine [periplasm] | several | - | EFZ51190_1 or EFZ54309_1 or EFZ54596_1 or EFZ54652_1 or EFZ55245_1 or EFZ55333_1 | -
Gamma-butyrobetaine transport via diffusion (extracellular to periplasm) | Gamma-butyrobetaine [extracellular space] <=> Gamma-butyrobetaine [periplasm] | several | - | EFZ51190_1 or EFZ54309_1 or EFZ54596_1 or EFZ54652_1 or EFZ55245_1 or EFZ55333_1 | -
GDP transport via diffusion (extracellular to periplasm) | GDP [extracellular space] <=> GDP [periplasm] | several | - | EFZ51190_1 or EFZ54309_1 or EFZ54596_1 or EFZ54652_1 or EFZ55245_1 or EFZ55333_1 | -
D-gluconate transport via diffusion (extracellular to periplasm) | D-Gluconate [extracellular space] <=> D-Gluconate [periplasm] | several | - | EFZ51190_1 or EFZ54309_1 or EFZ54596_1 or EFZ54652_1 or EFZ55245_1 or EFZ55333_1 | -
D-glucarate transport via diffusion (extracellular to periplasm) | D-Glucarate [extracellular space] <=> D-Glucarate [periplasm] | several | - | EFZ51190_1 or EFZ54309_1 or EFZ54596_1 or EFZ54652_1 or EFZ55245_1 or EFZ55333_1 | -
Glucose transport via diffusion (extracellular to periplasm) | D-Glucose [extracellular space] <=> D-Glucose [periplasm] | several | - | EFZ51190_1 or EFZ53026_1 or EFZ54309_1 or EFZ54596_1 or EFZ54652_1 or EFZ55245_1 or EFZ55333_1 | -
D-glucuronate 1-phosphate transport via diffusion (extracellular to periplasm) | D-Glucuronate 1-phosphate [extracellular space] <=> D-Glucuronate 1-phosphate [periplasm] | several | - | EFZ51190_1 or EFZ54309_1 or EFZ54596_1 or EFZ54652_1 or EFZ55245_1 or EFZ55333_1 | -
D-glucuronat transport via diffusion (extracellular to periplasm) | D-Glucuronate [extracellular space] <=> D-Glucuronate [periplasm] | several | - | EFZ51190_1 or EFZ52694_1 or EFZ53423_1 or EFZ54309_1 or EFZ54596_1 or EFZ54652_1 or EFZ55245_1 or EFZ55333_1 | -
L-glutamine transport via diffusion (extracellular to periplasm) | L-Glutamine [extracellular space] <=> L-Glutamine [periplasm] | several | - | EFZ51190_1 or EFZ54309_1 or EFZ54596_1 or EFZ54652_1 or EFZ55245_1 or EFZ55333_1 | -
L-glutamate transport via diffusion (extracellular to periplasm) | L-Glutamate [extracellular space] <=> L-Glutamate [periplasm] | several | - | EFZ51190_1 or EFZ54309_1 or EFZ54596_1 or EFZ54652_1 or EFZ55245_1 or EFZ55333_1 | -

Subsystem: Transport, Outer Membrane Porin